# Cardiolipin Biosynthesis CL(10:0/15:0/16:0/23:1(11Z)) (PW004802)

Organism: Saccharomyces cerevisiae S288C
Source: YMDB

## Reactions of these enzymes among the pathway's metabolites
1. PA(10:0/15:0) + Hydrogen Ion + Cytidine triphosphate => Pyrophosphate + CDP-DG(10:0/15:0); enzyme: Phosphatidate cytidylyltransferase (CDS1), Phosphatidate cytidylyltransferase, mitochondrial (TAM41)
2. CDP-DG(10:0/15:0) + Glycerol 3-phosphate => PGP(16:0/16:0) + Hydrogen Ion + Cytidine monophosphate; enzyme: CDP-diacylglycerol--glycerol-3-phosphate 3-phosphatidyltransferase (PGS1)
3. PGP(16:0/16:0) + water => phosphate + PG(16:0/16:0); enzyme: Phosphatidylglycerophosphatase GEP4, mitochondrial (GEP4)
4. PG(16:0/16:0) + CDP-DG(16:0/23:1(11Z)) => Cytidine monophosphate + Hydrogen Ion + CL(10:0/15:0/16:0/23:1(11Z)); enzyme: Cardiolipin synthase (CRD1)
5. CL(10:0/15:0/16:0/23:1(11Z)) => 1-MLCL(0:0/16:0/16:0/16:0); enzyme: Cld1p (N1P9W4)
6. 2-MLCL(16:0/16:0/16:0/0:0) => CL(10:0/15:0/16:0/23:1(11Z)); enzyme: Taz1p (N1NWI7)

## Proteins
Probable 1-acyl-sn-glycerol-3-phosphate acyltransferase (SLC1, YDL052C, P33333); Glycerol-3-phosphate O-acyltransferase 1 (GPT1, YBL011W, P32784); Glycerol-3-phosphate O-acyltransferase 2 (GPT2, YKR067W, P36148); Lysophospholipid acyltransferase (ALE1, YOR175C, Q08548); CDP-diacylglycerol--glycerol-3-phosphate 3-phosphatidyltransferase (PGS1, YCL004W, P25578); Phosphatidate cytidylyltransferase (CDS1, YBR029C, P38221); Cardiolipin synthase (CRD1, YDL142C, Q07560); Lipase 5 (TGL5, YOR081C, Q12043); Lipase 4 (TGL4, YKR089C, P36165); Phosphatidylglycerophosphatase GEP4, mitochondrial (GEP4, YHR100C, P38812); Taz1p (N1NWI7); Cld1p (N1P9W4); Mitochondrial distribution and morphology protein 35 (MDM35, YKL053C-A, O60200); Mitochondrial distribution and morphology protein 10 (MDM10, YAL010C, P18409); Maintenance of mitochondrial morphology protein 1 (MMM1, YLL006W, P41800); Mitochondrial distribution and morphology protein 34 (MDM34, YGL219C, P53083); Phosphatidate cytidylyltransferase, mitochondrial (TAM41, YGR046W, P53230); Protein UPS1, mitochondrial (UPS1, YLR193C, Q05776); Lysophosphatidic acid:oleoyl-CoA acyltransferase 1 (LOA1, YPR139C, Q06508); Mitochondrial distribution and morphology protein 12 (MDM12, YOL009C, Q92328)

## Metabolites
Coenzyme A; Glycerol 3-phosphate; Pyrophosphate; LPA(16:0/0:0); Cytidine triphosphate; Palmityl-CoA; Dihydroxyacetone phosphate; Cytidine monophosphate; NADPH; NADP; hexadec-2-enoyl-CoA; palmitoyl-CoA; hydron; water; phosphate; PA(16:0/16:1(9Z)); CL(10:0/15:0/16:0/23:1(11Z)); 1-MLCL(0:0/16:0/16:0/16:0); 2-MLCL(16:0/16:0/16:0/0:0); CDP-DG(10:0/15:0); CDP-DG(16:0/23:1(11Z)); PA(10:0/15:0); PGP(16:0/16:0); PG(16:0/16:0); Glycerone phosphate